Organism: Bos taurus
Category: Metabolic
Propagated by homology from PW042624

Description
A triglyceride (TG, triacylglycerol, TAG, or triacylglyceride) is an ester derived from glycerol and three fatty acids. Triglycerides are the main constituents of body fat in humans and other animals, as well as vegetable fat. They are also present in the blood to enable the bidirectional transference of adipose fat and blood glucose from the liver, and are a major component of human skin oils. (Wikipedia) De novo biosynthesis of triglycerides is also known as the phosphatidic acid pathway, and it is mainly associated with the liver and adipose tissue. All membrane-localized enzymes are coloured dark green in the image. First, dihydroxyacetone phosphate (or glycerone phosphate) from glycolysis is used by the cytosolic enzyme glycerol-3-phosphate dehydrogenase [NAD(+)] to synthesize sn-glycerol 3-phosphate. Second, the mitochondrial outer membrane enzyme glycerol-3-phosphate acyltransferase esterifies an acyl-group to the sn-1 position of sn-glycerol 3-phosphate to form 1-acyl-sn-glycerol 3-phosphate (lysophosphatidic acid or LPA). The next three steps are localized to the endoplasmic reticulum membrane. The enzyme 1-acyl-sn-glycerol-3-phosphate acyltransferase converts LPA into phosphatidic acid (1,2-diacyl-sn-glycerol 3-phosphate) by esterifying an acyl-group to the sn-2 position of the glycerol backbone. Next, magnesium-dependent phosphatidate phosphatase catalyzes the conversion of phosphatidic acid into diacylglycerol. Last, the enzyme diacylglycerol O-acyltransferase synthesizes triacylglycerol from diacylglycerol and a fatty acyl-CoA.

Reactions among these elements
1. Dihydroxyacetone phosphate + NADH => Glycerol 3-phosphate + NAD; catalysed by Glycerol-3-phosphate dehydrogenase [NAD(+)], cytoplasmic (GPD1)
2. Isodocosanoyl-CoA + Glycerol 3-phosphate => Coenzyme A + LysoPA(i-22:0/0:0); catalysed by Glycerol-3-phosphate acyltransferase (GNPAT)
3. LysoPA(i-22:0/0:0) + Pentadecanoyl-CoA => Coenzyme A + PA(i-22:0/15:0); catalysed by 1-Acyl-sn-glycerol-3-phosphate acyltransferase (AGPAT1)
4. PA(i-22:0/15:0) + Water => DG(i-22:0/15:0/0:0) + Phosphate; catalysed by Phosphatidate phosphatase
5. DG(i-22:0/15:0/0:0) + Isononadecanoyl-CoA => TG(i-22:0/15:0/i-19:0) + Coenzyme A; catalysed by Diacylglycerol O-acyltransferase

Proteins
Glycerol-3-phosphate dehydrogenase [NAD(+)], cytoplasmic (GPD1, Q5EA88)

Metabolites
Coenzyme A; DG(i-22:0/15:0/0:0); Dihydroxyacetone phosphate; Glycerol 3-phosphate; Hydrogen Ion; Isodocosanoyl-CoA; Isononadecanoyl-CoA; LysoPA(i-22:0/0:0); NAD; NADH; PA(i-22:0/15:0); Pentadecanoyl-CoA; Phosphate; TG(i-22:0/15:0/i-19:0); Water

Pathway: De Novo Triacylglycerol Biosynthesis TG(i-22:0/15:0/i-19:0) (PW166784)